# Cardiolipin synthase (Cardiolipin synthase (CMP-forming), Crls1, UniProt Q80ZM8) (part 2 of 23)

Organism: Mus musculus

## Reactions catalysed
PG(16:0/18:0) + CDP-DG(22:6(4Z,7Z,10Z,13Z,16Z,19Z)/22:6(4Z,7Z,10Z,13Z,16Z,19Z)) => CL(16:0/18:0/22:6(4Z,7Z,10Z,13Z,16Z,19Z)/22:6(4Z,7Z,10Z,13Z,16Z,19Z)) + Cytidine monophosphate
PG(16:0/18:1(11Z)) + CDP-DG(16:0/18:1(11Z)) => CL(16:0/18:1(11Z)/16:0/18:1(11Z)) + Cytidine monophosphate
PG(16:0/18:1(11Z)) + CDP-DG(16:0/18:1(9Z)) => CL(16:0/18:1(11Z)/16:0/18:1(9Z)) + Cytidine monophosphate
PG(16:0/18:1(11Z)) + CDP-DG(16:0/18:2(9Z,12Z)) => CL(16:0/18:1(11Z)/16:0/18:2(9Z,12Z)) + Cytidine monophosphate
PG(16:0/18:1(11Z)) + CDP-DG(16:0/20:4(5Z,8Z,11Z,14Z)) => CL(16:0/18:1(11Z)/16:0/20:4(5Z,8Z,11Z,14Z)) + Cytidine monophosphate
PG(16:0/18:1(11Z)) + CDP-DG(16:0/22:5(4Z,7Z,10Z,13Z,16Z)) => CL(16:0/18:1(11Z)/16:0/22:5(4Z,7Z,10Z,13Z,16Z)) + Cytidine monophosphate
PG(16:0/18:1(11Z)) + CDP-DG(16:0/22:5(7Z,10Z,13Z,16Z,19Z)) => CL(16:0/18:1(11Z)/16:0/22:5(7Z,10Z,13Z,16Z,19Z)) + Cytidine monophosphate
PG(16:0/18:1(11Z)) + CDP-DG(16:0/22:6(4Z,7Z,10Z,13Z,16Z,19Z)) => CL(16:0/18:1(11Z)/16:0/22:6(4Z,7Z,10Z,13Z,16Z,19Z)) + Cytidine monophosphate
PG(16:0/18:1(11Z)) + CDP-DG(16:1(9Z)/16:0) => CL(16:0/18:1(11Z)/16:1(9Z)/16:0) + Cytidine monophosphate
PG(16:0/18:1(11Z)) + CDP-DG(16:1(9Z)/16:1(9Z)) => CL(16:0/18:1(11Z)/16:1(9Z)/16:1(9Z)) + Cytidine monophosphate
PG(16:0/18:1(11Z)) + CDP-DG(16:1(9Z)/18:1(11Z)) => CL(16:0/18:1(11Z)/16:1(9Z)/18:1(11Z)) + Cytidine monophosphate
PG(16:0/18:1(11Z)) + CDP-DG(16:1(9Z)/18:1(9Z)) => CL(16:0/18:1(11Z)/16:1(9Z)/18:1(9Z)) + Cytidine monophosphate
PG(16:0/18:1(11Z)) + CDP-DG(18:0/16:0) => CL(16:0/18:1(11Z)/18:0/16:0) + Cytidine monophosphate
PG(16:0/18:1(11Z)) + CDP-DG(18:0/18:0) => CL(16:0/18:1(11Z)/18:0/18:0) + Cytidine monophosphate
PG(16:0/18:1(11Z)) + CDP-DG(18:0/18:1(11Z)) => CL(16:0/18:1(11Z)/18:0/18:1(11Z)) + Cytidine monophosphate
PG(16:0/18:1(11Z)) + CDP-DG(18:0/18:1(9Z)) => CL(16:0/18:1(11Z)/18:0/18:1(9Z)) + Cytidine monophosphate
PG(16:0/18:1(11Z)) + CDP-DG(18:1(11Z)/16:0) => CL(16:0/18:1(11Z)/18:1(11Z)/16:0) + Cytidine monophosphate
PG(16:0/18:1(11Z)) + CDP-DG(18:1(11Z)/16:1(9Z)) => CL(16:0/18:1(11Z)/18:1(11Z)/16:1(9Z)) + Cytidine monophosphate
PG(16:0/18:1(11Z)) + CDP-DG(18:1(11Z)/18:0) => CL(16:0/18:1(11Z)/18:1(11Z)/18:0) + Cytidine monophosphate
PG(16:0/18:1(11Z)) + CDP-DG(18:1(11Z)/18:1(11Z)) => CL(16:0/18:1(11Z)/18:1(11Z)/18:1(11Z)) + Cytidine monophosphate
PG(16:0/18:1(11Z)) + CDP-DG(18:1(11Z)/18:1(9Z)) => CL(16:0/18:1(11Z)/18:1(11Z)/18:1(9Z)) + Cytidine monophosphate
PG(16:0/18:1(11Z)) + CDP-DG(18:1(11Z)/18:2(9Z,12Z)) => CL(16:0/18:1(11Z)/18:1(11Z)/18:2(9Z,12Z)) + Cytidine monophosphate
PG(16:0/18:1(11Z)) + CDP-DG(18:1(11Z)/20:4(5Z,8Z,11Z,14Z)) => CL(16:0/18:1(11Z)/18:1(11Z)/20:4(5Z,8Z,11Z,14Z)) + Cytidine monophosphate
PG(16:0/18:1(11Z)) + CDP-DG(18:1(11Z)/22:5(4Z,7Z,10Z,13Z,16Z)) => CL(16:0/18:1(11Z)/18:1(11Z)/22:5(4Z,7Z,10Z,13Z,16Z)) + Cytidine monophosphate
PG(16:0/18:1(11Z)) + CDP-DG(18:1(11Z)/22:5(7Z,10Z,13Z,16Z,19Z)) => CL(16:0/18:1(11Z)/18:1(11Z)/22:5(7Z,10Z,13Z,16Z,19Z)) + Cytidine monophosphate
PG(16:0/18:1(11Z)) + CDP-DG(18:1(11Z)/22:6(4Z,7Z,10Z,13Z,16Z,19Z)) => CL(16:0/18:1(11Z)/18:1(11Z)/22:6(4Z,7Z,10Z,13Z,16Z,19Z)) + Cytidine monophosphate
PG(16:0/18:1(11Z)) + CDP-DG(18:1(9Z)/16:0) => CL(16:0/18:1(11Z)/18:1(9Z)/16:0) + Cytidine monophosphate
PG(16:0/18:1(11Z)) + CDP-DG(18:1(9Z)/16:1(9Z)) => CL(16:0/18:1(11Z)/18:1(9Z)/16:1(9Z)) + Cytidine monophosphate
PG(16:0/18:1(11Z)) + CDP-DG(18:1(9Z)/18:0) => CL(16:0/18:1(11Z)/18:1(9Z)/18:0) + Cytidine monophosphate
PG(16:0/18:1(11Z)) + CDP-DG(18:1(9Z)/18:1(11Z)) => CL(16:0/18:1(11Z)/18:1(9Z)/18:1(11Z)) + Cytidine monophosphate
PG(16:0/18:1(11Z)) + CDP-DG(18:1(9Z)/18:1(9Z)) => CL(16:0/18:1(11Z)/18:1(9Z)/18:1(9Z)) + Cytidine monophosphate
PG(16:0/18:1(11Z)) + CDP-DG(18:1(9Z)/18:2(9Z,12Z)) => CL(16:0/18:1(11Z)/18:1(9Z)/18:2(9Z,12Z)) + Cytidine monophosphate
PG(16:0/18:1(11Z)) + CDP-DG(18:1(9Z)/20:4(5Z,8Z,11Z,14Z)) => CL(16:0/18:1(11Z)/18:1(9Z)/20:4(5Z,8Z,11Z,14Z)) + Cytidine monophosphate
PG(16:0/18:1(11Z)) + CDP-DG(18:1(9Z)/22:5(4Z,7Z,10Z,13Z,16Z)) => CL(16:0/18:1(11Z)/18:1(9Z)/22:5(4Z,7Z,10Z,13Z,16Z)) + Cytidine monophosphate
PG(16:0/18:1(11Z)) + CDP-DG(18:1(9Z)/22:5(7Z,10Z,13Z,16Z,19Z)) => CL(16:0/18:1(11Z)/18:1(9Z)/22:5(7Z,10Z,13Z,16Z,19Z)) + Cytidine monophosphate
PG(16:0/18:1(11Z)) + CDP-DG(18:1(9Z)/22:6(4Z,7Z,10Z,13Z,16Z,19Z)) => CL(16:0/18:1(11Z)/18:1(9Z)/22:6(4Z,7Z,10Z,13Z,16Z,19Z)) + Cytidine monophosphate
PG(16:0/18:1(11Z)) + CDP-DG(18:2(9Z,12Z)/16:0) => CL(16:0/18:1(11Z)/18:2(9Z,12Z)/16:0) + Cytidine monophosphate
PG(16:0/18:1(11Z)) + CDP-DG(18:2(9Z,12Z)/18:1(11Z)) => CL(16:0/18:1(11Z)/18:2(9Z,12Z)/18:1(11Z)) + Cytidine monophosphate
PG(16:0/18:1(11Z)) + CDP-DG(18:2(9Z,12Z)/18:1(9Z)) => CL(16:0/18:1(11Z)/18:2(9Z,12Z)/18:1(9Z)) + Cytidine monophosphate
PG(16:0/18:1(11Z)) + CDP-DG(18:2(9Z,12Z)/18:2(9Z,12Z)) => CL(16:0/18:1(11Z)/18:2(9Z,12Z)/18:2(9Z,12Z)) + Cytidine monophosphate
PG(16:0/18:1(11Z)) + CDP-DG(20:4(5Z,8Z,11Z,14Z)/16:0) => CL(16:0/18:1(11Z)/20:4(5Z,8Z,11Z,14Z)/16:0) + Cytidine monophosphate
PG(16:0/18:1(11Z)) + CDP-DG(20:4(5Z,8Z,11Z,14Z)/18:1(11Z)) => CL(16:0/18:1(11Z)/20:4(5Z,8Z,11Z,14Z)/18:1(11Z)) + Cytidine monophosphate
PG(16:0/18:1(11Z)) + CDP-DG(20:4(5Z,8Z,11Z,14Z)/18:1(9Z)) => CL(16:0/18:1(11Z)/20:4(5Z,8Z,11Z,14Z)/18:1(9Z)) + Cytidine monophosphate
PG(16:0/18:1(11Z)) + CDP-DG(20:4(5Z,8Z,11Z,14Z)/20:4(5Z,8Z,11Z,14Z)) => CL(16:0/18:1(11Z)/20:4(5Z,8Z,11Z,14Z)/20:4(5Z,8Z,11Z,14Z)) + Cytidine monophosphate
PG(16:0/18:1(11Z)) + CDP-DG(22:5(4Z,7Z,10Z,13Z,16Z)/16:0) => CL(16:0/18:1(11Z)/22:5(4Z,7Z,10Z,13Z,16Z)/16:0) + Cytidine monophosphate
PG(16:0/18:1(11Z)) + CDP-DG(22:5(4Z,7Z,10Z,13Z,16Z)/18:1(11Z)) => CL(16:0/18:1(11Z)/22:5(4Z,7Z,10Z,13Z,16Z)/18:1(11Z)) + Cytidine monophosphate
PG(16:0/18:1(11Z)) + CDP-DG(22:5(4Z,7Z,10Z,13Z,16Z)/18:1(9Z)) => CL(16:0/18:1(11Z)/22:5(4Z,7Z,10Z,13Z,16Z)/18:1(9Z)) + Cytidine monophosphate
PG(16:0/18:1(11Z)) + CDP-DG(22:5(4Z,7Z,10Z,13Z,16Z)/22:5(4Z,7Z,10Z,13Z,16Z)) => CL(16:0/18:1(11Z)/22:5(4Z,7Z,10Z,13Z,16Z)/22:5(4Z,7Z,10Z,13Z,16Z)) + Cytidine monophosphate
PG(16:0/18:1(11Z)) + CDP-DG(22:5(4Z,7Z,10Z,13Z,16Z)/22:5(7Z,10Z,13Z,16Z,19Z)) => CL(16:0/18:1(11Z)/22:5(4Z,7Z,10Z,13Z,16Z)/22:5(7Z,10Z,13Z,16Z,19Z)) + Cytidine monophosphate
PG(16:0/18:1(11Z)) + CDP-DG(22:5(7Z,10Z,13Z,16Z,19Z)/16:0) => CL(16:0/18:1(11Z)/22:5(7Z,10Z,13Z,16Z,19Z)/16:0) + Cytidine monophosphate
PG(16:0/18:1(11Z)) + CDP-DG(22:5(7Z,10Z,13Z,16Z,19Z)/18:1(11Z)) => CL(16:0/18:1(11Z)/22:5(7Z,10Z,13Z,16Z,19Z)/18:1(11Z)) + Cytidine monophosphate
PG(16:0/18:1(11Z)) + CDP-DG(22:5(7Z,10Z,13Z,16Z,19Z)/18:1(9Z)) => CL(16:0/18:1(11Z)/22:5(7Z,10Z,13Z,16Z,19Z)/18:1(9Z)) + Cytidine monophosphate
PG(16:0/18:1(11Z)) + CDP-DG(22:5(7Z,10Z,13Z,16Z,19Z)/22:5(4Z,7Z,10Z,13Z,16Z)) => CL(16:0/18:1(11Z)/22:5(7Z,10Z,13Z,16Z,19Z)/22:5(4Z,7Z,10Z,13Z,16Z)) + Cytidine monophosphate
PG(16:0/18:1(11Z)) + CDP-DG(22:5(7Z,10Z,13Z,16Z,19Z)/22:5(7Z,10Z,13Z,16Z,19Z)) => CL(16:0/18:1(11Z)/22:5(7Z,10Z,13Z,16Z,19Z)/22:5(7Z,10Z,13Z,16Z,19Z)) + Cytidine monophosphate
PG(16:0/18:1(11Z)) + CDP-DG(22:6(4Z,7Z,10Z,13Z,16Z,19Z)/16:0) => CL(16:0/18:1(11Z)/22:6(4Z,7Z,10Z,13Z,16Z,19Z)/16:0) + Cytidine monophosphate
PG(16:0/18:1(11Z)) + CDP-DG(22:6(4Z,7Z,10Z,13Z,16Z,19Z)/18:1(11Z)) => CL(16:0/18:1(11Z)/22:6(4Z,7Z,10Z,13Z,16Z,19Z)/18:1(11Z)) + Cytidine monophosphate
PG(16:0/18:1(11Z)) + CDP-DG(22:6(4Z,7Z,10Z,13Z,16Z,19Z)/18:1(9Z)) => CL(16:0/18:1(11Z)/22:6(4Z,7Z,10Z,13Z,16Z,19Z)/18:1(9Z)) + Cytidine monophosphate
PG(16:0/18:1(11Z)) + CDP-DG(22:6(4Z,7Z,10Z,13Z,16Z,19Z)/22:6(4Z,7Z,10Z,13Z,16Z,19Z)) => CL(16:0/18:1(11Z)/22:6(4Z,7Z,10Z,13Z,16Z,19Z)/22:6(4Z,7Z,10Z,13Z,16Z,19Z)) + Cytidine monophosphate
PG(16:0/18:1(9Z)) + CDP-DG(16:0/18:1(9Z)) => CL(16:0/18:1(9Z)/16:0/18:1(9Z)) + Cytidine monophosphate
PG(16:0/18:1(9Z)) + CDP-DG(16:0/18:2(9Z,12Z)) => CL(16:0/18:1(9Z)/16:0/18:2(9Z,12Z)) + Cytidine monophosphate
PG(16:0/18:1(9Z)) + CDP-DG(16:0/20:4(5Z,8Z,11Z,14Z)) => CL(16:0/18:1(9Z)/16:0/20:4(5Z,8Z,11Z,14Z)) + Cytidine monophosphate
PG(16:0/18:1(9Z)) + CDP-DG(16:0/22:5(4Z,7Z,10Z,13Z,16Z)) => CL(16:0/18:1(9Z)/16:0/22:5(4Z,7Z,10Z,13Z,16Z)) + Cytidine monophosphate
PG(16:0/18:1(9Z)) + CDP-DG(16:0/22:5(7Z,10Z,13Z,16Z,19Z)) => CL(16:0/18:1(9Z)/16:0/22:5(7Z,10Z,13Z,16Z,19Z)) + Cytidine monophosphate
PG(16:0/18:1(9Z)) + CDP-DG(16:0/22:6(4Z,7Z,10Z,13Z,16Z,19Z)) => CL(16:0/18:1(9Z)/16:0/22:6(4Z,7Z,10Z,13Z,16Z,19Z)) + Cytidine monophosphate
PG(16:0/18:1(9Z)) + CDP-DG(16:1(9Z)/16:0) => CL(16:0/18:1(9Z)/16:1(9Z)/16:0) + Cytidine monophosphate
PG(16:0/18:1(9Z)) + CDP-DG(16:1(9Z)/16:1(9Z)) => CL(16:0/18:1(9Z)/16:1(9Z)/16:1(9Z)) + Cytidine monophosphate
PG(16:0/18:1(9Z)) + CDP-DG(16:1(9Z)/18:1(11Z)) => CL(16:0/18:1(9Z)/16:1(9Z)/18:1(11Z)) + Cytidine monophosphate
PG(16:0/18:1(9Z)) + CDP-DG(16:1(9Z)/18:1(9Z)) => CL(16:0/18:1(9Z)/16:1(9Z)/18:1(9Z)) + Cytidine monophosphate
PG(16:0/18:1(9Z)) + CDP-DG(18:0/16:0) => CL(16:0/18:1(9Z)/18:0/16:0) + Cytidine monophosphate
PG(16:0/18:1(9Z)) + CDP-DG(18:0/18:0) => CL(16:0/18:1(9Z)/18:0/18:0) + Cytidine monophosphate
PG(16:0/18:1(9Z)) + CDP-DG(18:0/18:1(11Z)) => CL(16:0/18:1(9Z)/18:0/18:1(11Z)) + Cytidine monophosphate
PG(16:0/18:1(9Z)) + CDP-DG(18:0/18:1(9Z)) => CL(16:0/18:1(9Z)/18:0/18:1(9Z)) + Cytidine monophosphate
PG(16:0/18:1(9Z)) + CDP-DG(18:1(11Z)/16:0) => CL(16:0/18:1(9Z)/18:1(11Z)/16:0) + Cytidine monophosphate
PG(16:0/18:1(9Z)) + CDP-DG(18:1(11Z)/16:1(9Z)) => CL(16:0/18:1(9Z)/18:1(11Z)/16:1(9Z)) + Cytidine monophosphate
PG(16:0/18:1(9Z)) + CDP-DG(18:1(11Z)/18:0) => CL(16:0/18:1(9Z)/18:1(11Z)/18:0) + Cytidine monophosphate
PG(16:0/18:1(9Z)) + CDP-DG(18:1(11Z)/18:1(11Z)) => CL(16:0/18:1(9Z)/18:1(11Z)/18:1(11Z)) + Cytidine monophosphate
PG(16:0/18:1(9Z)) + CDP-DG(18:1(11Z)/18:1(9Z)) => CL(16:0/18:1(9Z)/18:1(11Z)/18:1(9Z)) + Cytidine monophosphate
PG(16:0/18:1(9Z)) + CDP-DG(18:1(11Z)/18:2(9Z,12Z)) => CL(16:0/18:1(9Z)/18:1(11Z)/18:2(9Z,12Z)) + Cytidine monophosphate
PG(16:0/18:1(9Z)) + CDP-DG(18:1(11Z)/20:4(5Z,8Z,11Z,14Z)) => CL(16:0/18:1(9Z)/18:1(11Z)/20:4(5Z,8Z,11Z,14Z)) + Cytidine monophosphate
PG(16:0/18:1(9Z)) + CDP-DG(18:1(11Z)/22:5(4Z,7Z,10Z,13Z,16Z)) => CL(16:0/18:1(9Z)/18:1(11Z)/22:5(4Z,7Z,10Z,13Z,16Z)) + Cytidine monophosphate
PG(16:0/18:1(9Z)) + CDP-DG(18:1(11Z)/22:5(7Z,10Z,13Z,16Z,19Z)) => CL(16:0/18:1(9Z)/18:1(11Z)/22:5(7Z,10Z,13Z,16Z,19Z)) + Cytidine monophosphate
PG(16:0/18:1(9Z)) + CDP-DG(18:1(11Z)/22:6(4Z,7Z,10Z,13Z,16Z,19Z)) => CL(16:0/18:1(9Z)/18:1(11Z)/22:6(4Z,7Z,10Z,13Z,16Z,19Z)) + Cytidine monophosphate
PG(16:0/18:1(9Z)) + CDP-DG(18:1(9Z)/16:0) => CL(16:0/18:1(9Z)/18:1(9Z)/16:0) + Cytidine monophosphate
PG(16:0/18:1(9Z)) + CDP-DG(18:1(9Z)/16:1(9Z)) => CL(16:0/18:1(9Z)/18:1(9Z)/16:1(9Z)) + Cytidine monophosphate
PG(16:0/18:1(9Z)) + CDP-DG(18:1(9Z)/18:0) => CL(16:0/18:1(9Z)/18:1(9Z)/18:0) + Cytidine monophosphate
PG(16:0/18:1(9Z)) + CDP-DG(18:1(9Z)/18:1(11Z)) => CL(16:0/18:1(9Z)/18:1(9Z)/18:1(11Z)) + Cytidine monophosphate
PG(16:0/18:1(9Z)) + CDP-DG(18:1(9Z)/18:1(9Z)) => CL(16:0/18:1(9Z)/18:1(9Z)/18:1(9Z)) + Cytidine monophosphate
PG(16:0/18:1(9Z)) + CDP-DG(18:1(9Z)/18:2(9Z,12Z)) => CL(16:0/18:1(9Z)/18:1(9Z)/18:2(9Z,12Z)) + Cytidine monophosphate
PG(16:0/18:1(9Z)) + CDP-DG(18:1(9Z)/20:4(5Z,8Z,11Z,14Z)) => CL(16:0/18:1(9Z)/18:1(9Z)/20:4(5Z,8Z,11Z,14Z)) + Cytidine monophosphate
PG(16:0/18:1(9Z)) + CDP-DG(18:1(9Z)/22:5(4Z,7Z,10Z,13Z,16Z)) => CL(16:0/18:1(9Z)/18:1(9Z)/22:5(4Z,7Z,10Z,13Z,16Z)) + Cytidine monophosphate
PG(16:0/18:1(9Z)) + CDP-DG(18:1(9Z)/22:5(7Z,10Z,13Z,16Z,19Z)) => CL(16:0/18:1(9Z)/18:1(9Z)/22:5(7Z,10Z,13Z,16Z,19Z)) + Cytidine monophosphate
PG(16:0/18:1(9Z)) + CDP-DG(18:1(9Z)/22:6(4Z,7Z,10Z,13Z,16Z,19Z)) => CL(16:0/18:1(9Z)/18:1(9Z)/22:6(4Z,7Z,10Z,13Z,16Z,19Z)) + Cytidine monophosphate
PG(16:0/18:1(9Z)) + CDP-DG(18:2(9Z,12Z)/16:0) => CL(16:0/18:1(9Z)/18:2(9Z,12Z)/16:0) + Cytidine monophosphate
PG(16:0/18:1(9Z)) + CDP-DG(18:2(9Z,12Z)/18:1(11Z)) => CL(16:0/18:1(9Z)/18:2(9Z,12Z)/18:1(11Z)) + Cytidine monophosphate
PG(16:0/18:1(9Z)) + CDP-DG(18:2(9Z,12Z)/18:1(9Z)) => CL(16:0/18:1(9Z)/18:2(9Z,12Z)/18:1(9Z)) + Cytidine monophosphate
PG(16:0/18:1(9Z)) + CDP-DG(18:2(9Z,12Z)/18:2(9Z,12Z)) => CL(16:0/18:1(9Z)/18:2(9Z,12Z)/18:2(9Z,12Z)) + Cytidine monophosphate
PG(16:0/18:1(9Z)) + CDP-DG(20:4(5Z,8Z,11Z,14Z)/16:0) => CL(16:0/18:1(9Z)/20:4(5Z,8Z,11Z,14Z)/16:0) + Cytidine monophosphate
PG(16:0/18:1(9Z)) + CDP-DG(20:4(5Z,8Z,11Z,14Z)/18:1(11Z)) => CL(16:0/18:1(9Z)/20:4(5Z,8Z,11Z,14Z)/18:1(11Z)) + Cytidine monophosphate
PG(16:0/18:1(9Z)) + CDP-DG(20:4(5Z,8Z,11Z,14Z)/18:1(9Z)) => CL(16:0/18:1(9Z)/20:4(5Z,8Z,11Z,14Z)/18:1(9Z)) + Cytidine monophosphate
PG(16:0/18:1(9Z)) + CDP-DG(20:4(5Z,8Z,11Z,14Z)/20:4(5Z,8Z,11Z,14Z)) => CL(16:0/18:1(9Z)/20:4(5Z,8Z,11Z,14Z)/20:4(5Z,8Z,11Z,14Z)) + Cytidine monophosphate
PG(16:0/18:1(9Z)) + CDP-DG(22:5(4Z,7Z,10Z,13Z,16Z)/16:0) => CL(16:0/18:1(9Z)/22:5(4Z,7Z,10Z,13Z,16Z)/16:0) + Cytidine monophosphate
PG(16:0/18:1(9Z)) + CDP-DG(22:5(4Z,7Z,10Z,13Z,16Z)/18:1(11Z)) => CL(16:0/18:1(9Z)/22:5(4Z,7Z,10Z,13Z,16Z)/18:1(11Z)) + Cytidine monophosphate
PG(16:0/18:1(9Z)) + CDP-DG(22:5(4Z,7Z,10Z,13Z,16Z)/18:1(9Z)) => CL(16:0/18:1(9Z)/22:5(4Z,7Z,10Z,13Z,16Z)/18:1(9Z)) + Cytidine monophosphate
PG(16:0/18:1(9Z)) + CDP-DG(22:5(4Z,7Z,10Z,13Z,16Z)/22:5(4Z,7Z,10Z,13Z,16Z)) => CL(16:0/18:1(9Z)/22:5(4Z,7Z,10Z,13Z,16Z)/22:5(4Z,7Z,10Z,13Z,16Z)) + Cytidine monophosphate
PG(16:0/18:1(9Z)) + CDP-DG(22:5(4Z,7Z,10Z,13Z,16Z)/22:5(7Z,10Z,13Z,16Z,19Z)) => CL(16:0/18:1(9Z)/22:5(4Z,7Z,10Z,13Z,16Z)/22:5(7Z,10Z,13Z,16Z,19Z)) + Cytidine monophosphate
PG(16:0/18:1(9Z)) + CDP-DG(22:5(7Z,10Z,13Z,16Z,19Z)/16:0) => CL(16:0/18:1(9Z)/22:5(7Z,10Z,13Z,16Z,19Z)/16:0) + Cytidine monophosphate
PG(16:0/18:1(9Z)) + CDP-DG(22:5(7Z,10Z,13Z,16Z,19Z)/18:1(11Z)) => CL(16:0/18:1(9Z)/22:5(7Z,10Z,13Z,16Z,19Z)/18:1(11Z)) + Cytidine monophosphate
PG(16:0/18:1(9Z)) + CDP-DG(22:5(7Z,10Z,13Z,16Z,19Z)/18:1(9Z)) => CL(16:0/18:1(9Z)/22:5(7Z,10Z,13Z,16Z,19Z)/18:1(9Z)) + Cytidine monophosphate
PG(16:0/18:1(9Z)) + CDP-DG(22:5(7Z,10Z,13Z,16Z,19Z)/22:5(4Z,7Z,10Z,13Z,16Z)) => CL(16:0/18:1(9Z)/22:5(7Z,10Z,13Z,16Z,19Z)/22:5(4Z,7Z,10Z,13Z,16Z)) + Cytidine monophosphate
PG(16:0/18:1(9Z)) + CDP-DG(22:5(7Z,10Z,13Z,16Z,19Z)/22:5(7Z,10Z,13Z,16Z,19Z)) => CL(16:0/18:1(9Z)/22:5(7Z,10Z,13Z,16Z,19Z)/22:5(7Z,10Z,13Z,16Z,19Z)) + Cytidine monophosphate
PG(16:0/18:1(9Z)) + CDP-DG(22:6(4Z,7Z,10Z,13Z,16Z,19Z)/16:0) => CL(16:0/18:1(9Z)/22:6(4Z,7Z,10Z,13Z,16Z,19Z)/16:0) + Cytidine monophosphate
PG(16:0/18:1(9Z)) + CDP-DG(22:6(4Z,7Z,10Z,13Z,16Z,19Z)/18:1(11Z)) => CL(16:0/18:1(9Z)/22:6(4Z,7Z,10Z,13Z,16Z,19Z)/18:1(11Z)) + Cytidine monophosphate
PG(16:0/18:1(9Z)) + CDP-DG(22:6(4Z,7Z,10Z,13Z,16Z,19Z)/18:1(9Z)) => CL(16:0/18:1(9Z)/22:6(4Z,7Z,10Z,13Z,16Z,19Z)/18:1(9Z)) + Cytidine monophosphate
PG(16:0/18:1(9Z)) + CDP-DG(22:6(4Z,7Z,10Z,13Z,16Z,19Z)/22:6(4Z,7Z,10Z,13Z,16Z,19Z)) => CL(16:0/18:1(9Z)/22:6(4Z,7Z,10Z,13Z,16Z,19Z)/22:6(4Z,7Z,10Z,13Z,16Z,19Z)) + Cytidine monophosphate
PG(16:0/18:2(9Z,12Z)) + CDP-DG(16:0/18:2(9Z,12Z)) => CL(16:0/18:2(9Z,12Z)/16:0/18:2(9Z,12Z)) + Cytidine monophosphate
PG(16:0/18:2(9Z,12Z)) + CDP-DG(16:0/20:4(5Z,8Z,11Z,14Z)) => CL(16:0/18:2(9Z,12Z)/16:0/20:4(5Z,8Z,11Z,14Z)) + Cytidine monophosphate
PG(16:0/18:2(9Z,12Z)) + CDP-DG(16:0/22:5(4Z,7Z,10Z,13Z,16Z)) => CL(16:0/18:2(9Z,12Z)/16:0/22:5(4Z,7Z,10Z,13Z,16Z)) + Cytidine monophosphate
PG(16:0/18:2(9Z,12Z)) + CDP-DG(16:0/22:5(7Z,10Z,13Z,16Z,19Z)) => CL(16:0/18:2(9Z,12Z)/16:0/22:5(7Z,10Z,13Z,16Z,19Z)) + Cytidine monophosphate
PG(16:0/18:2(9Z,12Z)) + CDP-DG(16:0/22:6(4Z,7Z,10Z,13Z,16Z,19Z)) => CL(16:0/18:2(9Z,12Z)/16:0/22:6(4Z,7Z,10Z,13Z,16Z,19Z)) + Cytidine monophosphate
PG(16:0/18:2(9Z,12Z)) + CDP-DG(16:1(9Z)/16:0) => CL(16:0/18:2(9Z,12Z)/16:1(9Z)/16:0) + Cytidine monophosphate
PG(16:0/18:2(9Z,12Z)) + CDP-DG(16:1(9Z)/16:1(9Z)) => CL(16:0/18:2(9Z,12Z)/16:1(9Z)/16:1(9Z)) + Cytidine monophosphate
PG(16:0/18:2(9Z,12Z)) + CDP-DG(16:1(9Z)/18:2(9Z,12Z)) => CL(16:0/18:2(9Z,12Z)/16:1(9Z)/18:2(9Z,12Z)) + Cytidine monophosphate
PG(16:0/18:2(9Z,12Z)) + CDP-DG(18:0/16:0) => CL(16:0/18:2(9Z,12Z)/18:0/16:0) + Cytidine monophosphate
PG(16:0/18:2(9Z,12Z)) + CDP-DG(18:0/18:0) => CL(16:0/18:2(9Z,12Z)/18:0/18:0) + Cytidine monophosphate
PG(16:0/18:2(9Z,12Z)) + CDP-DG(18:0/18:2(9Z,12Z)) => CL(16:0/18:2(9Z,12Z)/18:0/18:2(9Z,12Z)) + Cytidine monophosphate
PG(16:0/18:2(9Z,12Z)) + CDP-DG(18:1(11Z)/16:0) => CL(16:0/18:2(9Z,12Z)/18:1(11Z)/16:0) + Cytidine monophosphate
PG(16:0/18:2(9Z,12Z)) + CDP-DG(18:1(11Z)/18:1(11Z)) => CL(16:0/18:2(9Z,12Z)/18:1(11Z)/18:1(11Z)) + Cytidine monophosphate
PG(16:0/18:2(9Z,12Z)) + CDP-DG(18:1(11Z)/18:1(9Z)) => CL(16:0/18:2(9Z,12Z)/18:1(11Z)/18:1(9Z)) + Cytidine monophosphate
PG(16:0/18:2(9Z,12Z)) + CDP-DG(18:1(11Z)/18:2(9Z,12Z)) => CL(16:0/18:2(9Z,12Z)/18:1(11Z)/18:2(9Z,12Z)) + Cytidine monophosphate
PG(16:0/18:2(9Z,12Z)) + CDP-DG(18:1(9Z)/16:0) => CL(16:0/18:2(9Z,12Z)/18:1(9Z)/16:0) + Cytidine monophosphate
PG(16:0/18:2(9Z,12Z)) + CDP-DG(18:1(9Z)/18:1(11Z)) => CL(16:0/18:2(9Z,12Z)/18:1(9Z)/18:1(11Z)) + Cytidine monophosphate
PG(16:0/18:2(9Z,12Z)) + CDP-DG(18:1(9Z)/18:1(9Z)) => CL(16:0/18:2(9Z,12Z)/18:1(9Z)/18:1(9Z)) + Cytidine monophosphate
PG(16:0/18:2(9Z,12Z)) + CDP-DG(18:1(9Z)/18:2(9Z,12Z)) => CL(16:0/18:2(9Z,12Z)/18:1(9Z)/18:2(9Z,12Z)) + Cytidine monophosphate
PG(16:0/18:2(9Z,12Z)) + CDP-DG(18:2(9Z,12Z)/16:0) => CL(16:0/18:2(9Z,12Z)/18:2(9Z,12Z)/16:0) + Cytidine monophosphate
PG(16:0/18:2(9Z,12Z)) + CDP-DG(18:2(9Z,12Z)/16:1(9Z)) => CL(16:0/18:2(9Z,12Z)/18:2(9Z,12Z)/16:1(9Z)) + Cytidine monophosphate
PG(16:0/18:2(9Z,12Z)) + CDP-DG(18:2(9Z,12Z)/18:0) => CL(16:0/18:2(9Z,12Z)/18:2(9Z,12Z)/18:0) + Cytidine monophosphate
PG(16:0/18:2(9Z,12Z)) + CDP-DG(18:2(9Z,12Z)/18:1(11Z)) => CL(16:0/18:2(9Z,12Z)/18:2(9Z,12Z)/18:1(11Z)) + Cytidine monophosphate
PG(16:0/18:2(9Z,12Z)) + CDP-DG(18:2(9Z,12Z)/18:1(9Z)) => CL(16:0/18:2(9Z,12Z)/18:2(9Z,12Z)/18:1(9Z)) + Cytidine monophosphate
PG(16:0/18:2(9Z,12Z)) + CDP-DG(18:2(9Z,12Z)/18:2(9Z,12Z)) => CL(16:0/18:2(9Z,12Z)/18:2(9Z,12Z)/18:2(9Z,12Z)) + Cytidine monophosphate
PG(16:0/18:2(9Z,12Z)) + CDP-DG(18:2(9Z,12Z)/20:4(5Z,8Z,11Z,14Z)) => CL(16:0/18:2(9Z,12Z)/18:2(9Z,12Z)/20:4(5Z,8Z,11Z,14Z)) + Cytidine monophosphate
PG(16:0/18:2(9Z,12Z)) + CDP-DG(18:2(9Z,12Z)/22:5(4Z,7Z,10Z,13Z,16Z)) => CL(16:0/18:2(9Z,12Z)/18:2(9Z,12Z)/22:5(4Z,7Z,10Z,13Z,16Z)) + Cytidine monophosphate
PG(16:0/18:2(9Z,12Z)) + CDP-DG(18:2(9Z,12Z)/22:5(7Z,10Z,13Z,16Z,19Z)) => CL(16:0/18:2(9Z,12Z)/18:2(9Z,12Z)/22:5(7Z,10Z,13Z,16Z,19Z)) + Cytidine monophosphate
PG(16:0/18:2(9Z,12Z)) + CDP-DG(18:2(9Z,12Z)/22:6(4Z,7Z,10Z,13Z,16Z,19Z)) => CL(16:0/18:2(9Z,12Z)/18:2(9Z,12Z)/22:6(4Z,7Z,10Z,13Z,16Z,19Z)) + Cytidine monophosphate
PG(16:0/18:2(9Z,12Z)) + CDP-DG(20:4(5Z,8Z,11Z,14Z)/16:0) => CL(16:0/18:2(9Z,12Z)/20:4(5Z,8Z,11Z,14Z)/16:0) + Cytidine monophosphate
PG(16:0/18:2(9Z,12Z)) + CDP-DG(20:4(5Z,8Z,11Z,14Z)/18:2(9Z,12Z)) => CL(16:0/18:2(9Z,12Z)/20:4(5Z,8Z,11Z,14Z)/18:2(9Z,12Z)) + Cytidine monophosphate
PG(16:0/18:2(9Z,12Z)) + CDP-DG(20:4(5Z,8Z,11Z,14Z)/20:4(5Z,8Z,11Z,14Z)) => CL(16:0/18:2(9Z,12Z)/20:4(5Z,8Z,11Z,14Z)/20:4(5Z,8Z,11Z,14Z)) + Cytidine monophosphate
PG(16:0/18:2(9Z,12Z)) + CDP-DG(22:5(4Z,7Z,10Z,13Z,16Z)/16:0) => CL(16:0/18:2(9Z,12Z)/22:5(4Z,7Z,10Z,13Z,16Z)/16:0) + Cytidine monophosphate
PG(16:0/18:2(9Z,12Z)) + CDP-DG(22:5(4Z,7Z,10Z,13Z,16Z)/18:2(9Z,12Z)) => CL(16:0/18:2(9Z,12Z)/22:5(4Z,7Z,10Z,13Z,16Z)/18:2(9Z,12Z)) + Cytidine monophosphate
PG(16:0/18:2(9Z,12Z)) + CDP-DG(22:5(4Z,7Z,10Z,13Z,16Z)/22:5(4Z,7Z,10Z,13Z,16Z)) => CL(16:0/18:2(9Z,12Z)/22:5(4Z,7Z,10Z,13Z,16Z)/22:5(4Z,7Z,10Z,13Z,16Z)) + Cytidine monophosphate
PG(16:0/18:2(9Z,12Z)) + CDP-DG(22:5(4Z,7Z,10Z,13Z,16Z)/22:5(7Z,10Z,13Z,16Z,19Z)) => CL(16:0/18:2(9Z,12Z)/22:5(4Z,7Z,10Z,13Z,16Z)/22:5(7Z,10Z,13Z,16Z,19Z)) + Cytidine monophosphate
PG(16:0/18:2(9Z,12Z)) + CDP-DG(22:5(7Z,10Z,13Z,16Z,19Z)/16:0) => CL(16:0/18:2(9Z,12Z)/22:5(7Z,10Z,13Z,16Z,19Z)/16:0) + Cytidine monophosphate
PG(16:0/18:2(9Z,12Z)) + CDP-DG(22:5(7Z,10Z,13Z,16Z,19Z)/18:2(9Z,12Z)) => CL(16:0/18:2(9Z,12Z)/22:5(7Z,10Z,13Z,16Z,19Z)/18:2(9Z,12Z)) + Cytidine monophosphate
PG(16:0/18:2(9Z,12Z)) + CDP-DG(22:5(7Z,10Z,13Z,16Z,19Z)/22:5(4Z,7Z,10Z,13Z,16Z)) => CL(16:0/18:2(9Z,12Z)/22:5(7Z,10Z,13Z,16Z,19Z)/22:5(4Z,7Z,10Z,13Z,16Z)) + Cytidine monophosphate
PG(16:0/18:2(9Z,12Z)) + CDP-DG(22:5(7Z,10Z,13Z,16Z,19Z)/22:5(7Z,10Z,13Z,16Z,19Z)) => CL(16:0/18:2(9Z,12Z)/22:5(7Z,10Z,13Z,16Z,19Z)/22:5(7Z,10Z,13Z,16Z,19Z)) + Cytidine monophosphate
PG(16:0/18:2(9Z,12Z)) + CDP-DG(22:6(4Z,7Z,10Z,13Z,16Z,19Z)/16:0) => CL(16:0/18:2(9Z,12Z)/22:6(4Z,7Z,10Z,13Z,16Z,19Z)/16:0) + Cytidine monophosphate
PG(16:0/18:2(9Z,12Z)) + CDP-DG(22:6(4Z,7Z,10Z,13Z,16Z,19Z)/18:2(9Z,12Z)) => CL(16:0/18:2(9Z,12Z)/22:6(4Z,7Z,10Z,13Z,16Z,19Z)/18:2(9Z,12Z)) + Cytidine monophosphate
PG(16:0/18:2(9Z,12Z)) + CDP-DG(22:6(4Z,7Z,10Z,13Z,16Z,19Z)/22:6(4Z,7Z,10Z,13Z,16Z,19Z)) => CL(16:0/18:2(9Z,12Z)/22:6(4Z,7Z,10Z,13Z,16Z,19Z)/22:6(4Z,7Z,10Z,13Z,16Z,19Z)) + Cytidine monophosphate
PG(16:0/20:4(5Z,8Z,11Z,14Z)) + CDP-DG(16:0/20:4(5Z,8Z,11Z,14Z)) => CL(16:0/20:4(5Z,8Z,11Z,14Z)/16:0/20:4(5Z,8Z,11Z,14Z)) + Cytidine monophosphate
PG(16:0/20:4(5Z,8Z,11Z,14Z)) + CDP-DG(16:0/22:5(4Z,7Z,10Z,13Z,16Z)) => CL(16:0/20:4(5Z,8Z,11Z,14Z)/16:0/22:5(4Z,7Z,10Z,13Z,16Z)) + Cytidine monophosphate
PG(16:0/20:4(5Z,8Z,11Z,14Z)) + CDP-DG(16:0/22:5(7Z,10Z,13Z,16Z,19Z)) => CL(16:0/20:4(5Z,8Z,11Z,14Z)/16:0/22:5(7Z,10Z,13Z,16Z,19Z)) + Cytidine monophosphate
PG(16:0/20:4(5Z,8Z,11Z,14Z)) + CDP-DG(16:0/22:6(4Z,7Z,10Z,13Z,16Z,19Z)) => CL(16:0/20:4(5Z,8Z,11Z,14Z)/16:0/22:6(4Z,7Z,10Z,13Z,16Z,19Z)) + Cytidine monophosphate
PG(16:0/20:4(5Z,8Z,11Z,14Z)) + CDP-DG(16:1(9Z)/16:0) => CL(16:0/20:4(5Z,8Z,11Z,14Z)/16:1(9Z)/16:0) + Cytidine monophosphate
PG(16:0/20:4(5Z,8Z,11Z,14Z)) + CDP-DG(16:1(9Z)/16:1(9Z)) => CL(16:0/20:4(5Z,8Z,11Z,14Z)/16:1(9Z)/16:1(9Z)) + Cytidine monophosphate
PG(16:0/20:4(5Z,8Z,11Z,14Z)) + CDP-DG(16:1(9Z)/20:4(5Z,8Z,11Z,14Z)) => CL(16:0/20:4(5Z,8Z,11Z,14Z)/16:1(9Z)/20:4(5Z,8Z,11Z,14Z)) + Cytidine monophosphate
PG(16:0/20:4(5Z,8Z,11Z,14Z)) + CDP-DG(18:0/16:0) => CL(16:0/20:4(5Z,8Z,11Z,14Z)/18:0/16:0) + Cytidine monophosphate
PG(16:0/20:4(5Z,8Z,11Z,14Z)) + CDP-DG(18:0/18:0) => CL(16:0/20:4(5Z,8Z,11Z,14Z)/18:0/18:0) + Cytidine monophosphate
PG(16:0/20:4(5Z,8Z,11Z,14Z)) + CDP-DG(18:0/20:4(5Z,8Z,11Z,14Z)) => CL(16:0/20:4(5Z,8Z,11Z,14Z)/18:0/20:4(5Z,8Z,11Z,14Z)) + Cytidine monophosphate
PG(16:0/20:4(5Z,8Z,11Z,14Z)) + CDP-DG(18:1(11Z)/16:0) => CL(16:0/20:4(5Z,8Z,11Z,14Z)/18:1(11Z)/16:0) + Cytidine monophosphate
PG(16:0/20:4(5Z,8Z,11Z,14Z)) + CDP-DG(18:1(11Z)/18:1(11Z)) => CL(16:0/20:4(5Z,8Z,11Z,14Z)/18:1(11Z)/18:1(11Z)) + Cytidine monophosphate
PG(16:0/20:4(5Z,8Z,11Z,14Z)) + CDP-DG(18:1(11Z)/18:1(9Z)) => CL(16:0/20:4(5Z,8Z,11Z,14Z)/18:1(11Z)/18:1(9Z)) + Cytidine monophosphate
PG(16:0/20:4(5Z,8Z,11Z,14Z)) + CDP-DG(18:1(11Z)/20:4(5Z,8Z,11Z,14Z)) => CL(16:0/20:4(5Z,8Z,11Z,14Z)/18:1(11Z)/20:4(5Z,8Z,11Z,14Z)) + Cytidine monophosphate
PG(16:0/20:4(5Z,8Z,11Z,14Z)) + CDP-DG(18:1(9Z)/16:0) => CL(16:0/20:4(5Z,8Z,11Z,14Z)/18:1(9Z)/16:0) + Cytidine monophosphate
PG(16:0/20:4(5Z,8Z,11Z,14Z)) + CDP-DG(18:1(9Z)/18:1(11Z)) => CL(16:0/20:4(5Z,8Z,11Z,14Z)/18:1(9Z)/18:1(11Z)) + Cytidine monophosphate
PG(16:0/20:4(5Z,8Z,11Z,14Z)) + CDP-DG(18:1(9Z)/18:1(9Z)) => CL(16:0/20:4(5Z,8Z,11Z,14Z)/18:1(9Z)/18:1(9Z)) + Cytidine monophosphate
PG(16:0/20:4(5Z,8Z,11Z,14Z)) + CDP-DG(18:1(9Z)/20:4(5Z,8Z,11Z,14Z)) => CL(16:0/20:4(5Z,8Z,11Z,14Z)/18:1(9Z)/20:4(5Z,8Z,11Z,14Z)) + Cytidine monophosphate
PG(16:0/20:4(5Z,8Z,11Z,14Z)) + CDP-DG(18:2(9Z,12Z)/16:0) => CL(16:0/20:4(5Z,8Z,11Z,14Z)/18:2(9Z,12Z)/16:0) + Cytidine monophosphate
PG(16:0/20:4(5Z,8Z,11Z,14Z)) + CDP-DG(18:2(9Z,12Z)/18:2(9Z,12Z)) => CL(16:0/20:4(5Z,8Z,11Z,14Z)/18:2(9Z,12Z)/18:2(9Z,12Z)) + Cytidine monophosphate
PG(16:0/20:4(5Z,8Z,11Z,14Z)) + CDP-DG(18:2(9Z,12Z)/20:4(5Z,8Z,11Z,14Z)) => CL(16:0/20:4(5Z,8Z,11Z,14Z)/18:2(9Z,12Z)/20:4(5Z,8Z,11Z,14Z)) + Cytidine monophosphate